One subsystem of SRR22360839_bin.14 (ParkinsonLab/Chicken_microbiome), a genome-scale metabolic model of an organism or community that the file does not name: 3 reactions and 2 genes.

1. Formate:tetrahydrofolate ligase (ADP-forming), EC 6.3.4.3
   ATP + Formate + Tetrahydrofolate → ADP + Phosphate + 10-Formyltetrahydrofolate  (cytosol)
   Genes: k141_4234_3549_5219
   KEGG R00943; MetaNetX MNXR99672

2. 5,10-Methenyltetrahydrofolate 5-hydrolase(decyclizing), EC 3.5.4.9
   H2O + 5-10-Methenyltetrahydrofolate ⇌ H+ + 10-Formyltetrahydrofolate  (cytosol)
   Genes: k141_62314_285_1124
   KEGG R01655; MetaNetX MNXR101748

3. 5,10-methylenetetrahydrofolate:NADP+ oxidoreductase, EC 1.5.1.5
   NADP + 5-10-Methylenetetrahydrofolate ⇌ NADPH + 5-10-Methenyltetrahydrofolate  (cytosol)
   Genes: k141_62314_285_1124
   KEGG R01220; MetaNetX MNXR101749

Genes: k141_4234_3549_5219, k141_62314_285_1124

Subsystem: reductive acetyl coenzyme A pathway I (homoacetogenic bacteria)